Pathway: Tyrosine metabolism - Methanothermobacter sp. KEPCO-1
KEGG pathway metk00350
Organism: Methanothermobacter sp. KEPCO-1 (Prokaryotes > Archaea > Methanobacteriota > Methanothermobacter)
The steps and any description are KEGG's general ones. This genome's genes are matched to them by orthology.
Only part of this genome's gene assignments is listed here.
Class: Metabolism > Amino acid metabolism

## Reactions
  L-Tyrosine <=> 3-(4-Hydroxyphenyl)pyruvate. L-Tyrosine + 2-Oxoglutarate <=> 3-(4-Hydroxyphenyl)pyruvate + L-Glutamate (R00734, EC 2.6.1.1, 2.6.1.9). Catalysed by aspartate aminotransferase: FVF72_02235, FVF72_03200; histidinol-phosphate aminotransferase: FVF72_03680.
  L-Tyrosine => Tyramine. L-Tyrosine <=> Tyramine + CO2 (R00736, EC 4.1.1.25). Catalysed by tyrosine decarboxylase / aspartate 1-decarboxylase: mfnA (FVF72_06000).
